Fluorobenzoate degradation in Enterococcus faecalis V583
Subsystem of 226185.9 (emmamglass/PATHGENN), a genome-scale metabolic model of Enterococcus faecalis V583. It holds 3 reactions and 2 genes.
The model file names no subsystems; reactions are grouped by the subsystem or pathway that their identifiers have in BiGG, VMH, KEGG or MetaCyc, so a group may be only a fragment of its pathway.
Identifiers like psuu:Psuf_018500 are KEGG genes, often of other species, which seem to stand in for this genome's matching genes.

1. 4-fluoromuconolactone lyase (decyclizing), EC 5.5.1.1
   4-Fluoromuconolactone -> 3-Fluoro-cis,cis-muconate + H+  (cytosol)
   Genes: psuu:Psuf_018500

2. 5-fluoromuconolactone lactonohydrolase, EC 3.1.1.45
   5-Fluoromuconolactone + H2O <-> F- + 2 H+ + Maleylacetate  (cytosol)
   Genes: llu:AKJ09_01258

3. 4-fluoromuconolactone lactonohydrolase, EC 3.1.1.45
   H2O + 4-Fluoromuconolactone <-> 2 H+ + F- + Maleylacetate  (cytosol)
   Genes: llu:AKJ09_01258

Genes: psuu:Psuf_018500, llu:AKJ09_01258